output_orthofinder_from_ec042 (PaulineGHG/aucomana): UDP-N-acetyl-D-glucosamine biosynthesis I
Organism: an organism or community that the file does not name
5 reactions and 4 genes.

- D-glucopyranose 6-phosphate <-> β-D-fructofuranose 6-phosphate in the cytosol. glucose-6-phosphate isomerase, encoded by SF4180.
- β-D-fructofuranose 6-phosphate + L-glutamine <-> D-glucosamine 6-phosphate + L-glutamate in the cytosol. glucosamine--fructose-6-phosphate aminotransferase, encoded by SF3809.
- D-glucosamine 6-phosphate <-> α-D-glucosamine 1-phosphate in the cytosol. phosphoglucosamine mutase, encoded by SF3216.
- acetyl-CoA + α-D-glucosamine 1-phosphate -> N-acetyl-α-D-glucosamine 1-phosphate + coenzyme A + H+ in the cytosol. bifunctional protein GlmU [includes: UDP-N-acetylglucosamine pyrophosphorylase; glucosamine-1-phosphate N-acetyltransferase], encoded by SF3810.
- UTP + H+ + N-acetyl-α-D-glucosamine 1-phosphate -> UDP-N-acetyl-α-D-glucosamine + diphosphate in the cytosol. bifunctional protein GlmU [includes: UDP-N-acetylglucosamine pyrophosphorylase; glucosamine-1-phosphate N-acetyltransferase], encoded by SF3810.